One subsystem of ecModel (SysBioChalmers/EnzymeConstrained_humanModels), a genome-scale metabolic model of Homo sapiens: 8210 reactions and 635 genes (part 23 of 33).

5492. HMR_8273
   glycolipid [cytosol] → glycolipid [extracellular]

5493. (reversible)
   glycolipid [extracellular] → glycolipid [cytosol]

5494. HMR_8272
   glycolipid [cytosol] → glycolipid [Golgi apparatus]

5495. (reversible)
   glycolipid [Golgi apparatus] → glycolipid [cytosol]

5496. HMR_8283
   galfuc12gal14acglcgalgluside heparan sulfate [cytosol] → galfuc12gal14acglcgalgluside heparan sulfate [extracellular]

5497. (reversible)
   galfuc12gal14acglcgalgluside heparan sulfate [extracellular] → galfuc12gal14acglcgalgluside heparan sulfate [cytosol]

5498. HMR_8282
   galfuc12gal14acglcgalgluside heparan sulfate [cytosol] → galfuc12gal14acglcgalgluside heparan sulfate [Golgi apparatus]

5499. (reversible)
   galfuc12gal14acglcgalgluside heparan sulfate [Golgi apparatus] → galfuc12gal14acglcgalgluside heparan sulfate [cytosol]

5500. HMR_8290
   type III A glycolipid [cytosol] → type III A glycolipid [extracellular]

5501. (reversible)
   type III A glycolipid [extracellular] → type III A glycolipid [cytosol]

5502. HMR_8289
   type III A glycolipid [cytosol] → type III A glycolipid [Golgi apparatus]

5503. (reversible)
   type III A glycolipid [Golgi apparatus] → type III A glycolipid [cytosol]

5504. HMR_8297
   type IIIAb [cytosol] → type IIIAb [extracellular]

5505. (reversible)
   type IIIAb [extracellular] → type IIIAb [cytosol]

5506. HMR_8296
   type IIIAb [cytosol] → type IIIAb [Golgi apparatus]

5507. (reversible)
   type IIIAb [Golgi apparatus] → type IIIAb [cytosol]

5508. HMR_8300
   galfucgalacglcgal14acglcgalgluside heparan sulfate [cytosol] → galfucgalacglcgal14acglcgalgluside heparan sulfate [extracellular]

5509. (reversible)
   galfucgalacglcgal14acglcgalgluside heparan sulfate [extracellular] → galfucgalacglcgal14acglcgalgluside heparan sulfate [cytosol]

5510. HMR_8299
   galfucgalacglcgal14acglcgalgluside heparan sulfate [cytosol] → galfucgalacglcgal14acglcgalgluside heparan sulfate [Golgi apparatus]

5511. Blood Group Intracellular Transport, EC 3.2.1.23
   galfucgalacglcgal14acglcgalgluside heparan sulfate [Golgi apparatus] → G00083 [cytosol]

5512. HMR_9646
   G00083 [cytosol] → G00083 [extracellular]

5513. (reversible)
   G00083 [extracellular] → G00083 [cytosol]

5514. Blood Group Intracellular Transport (reversible), EC 3.2.1.23
   G00083 [cytosol] → galfucgalacglcgal14acglcgalgluside heparan sulfate [Golgi apparatus]

5515. (reversible)
   galfucgalacglcgal14acglcgalgluside heparan sulfate [Golgi apparatus] → galfucgalacglcgal14acglcgalgluside heparan sulfate [cytosol]

5516. HMR_8304
   galgalfucfucgalacglcgalacglcgal14acglcgalgluside heparan sulfate [cytosol] → galgalfucfucgalacglcgalacglcgal14acglcgalgluside heparan sulfate [extracellular]

5517. (reversible)
   galgalfucfucgalacglcgalacglcgal14acglcgalgluside heparan sulfate [extracellular] → galgalfucfucgalacglcgalacglcgal14acglcgalgluside heparan sulfate [cytosol]

5518. HMR_8303
   galgalfucfucgalacglcgalacglcgal14acglcgalgluside heparan sulfate [cytosol] → galgalfucfucgalacglcgalacglcgal14acglcgalgluside heparan sulfate [Golgi apparatus]

5519. (reversible)
   galgalfucfucgalacglcgalacglcgal14acglcgalgluside heparan sulfate [Golgi apparatus] → galgalfucfucgalacglcgalacglcgal14acglcgalgluside heparan sulfate [cytosol]

5520. HMR_8311
   fucfucfucgalacglc13galacglcgal14acglcgalgluside heparan sulfate [cytosol] → fucfucfucgalacglc13galacglcgal14acglcgalgluside heparan sulfate [extracellular]

5521. (reversible)
   fucfucfucgalacglc13galacglcgal14acglcgalgluside heparan sulfate [extracellular] → fucfucfucgalacglc13galacglcgal14acglcgalgluside heparan sulfate [cytosol]

5522. HMR_8310
   fucfucfucgalacglc13galacglcgal14acglcgalgluside heparan sulfate [cytosol] → fucfucfucgalacglc13galacglcgal14acglcgalgluside heparan sulfate [Golgi apparatus]

5523. (reversible)
   fucfucfucgalacglc13galacglcgal14acglcgalgluside heparan sulfate [Golgi apparatus] → fucfucfucgalacglc13galacglcgal14acglcgalgluside heparan sulfate [cytosol]

5524. HMR_8313
   fucfuc132galacglcgal14acglcgalgluside heparan sulfate [cytosol] → fucfuc132galacglcgal14acglcgalgluside heparan sulfate [extracellular]

5525. (reversible)
   fucfuc132galacglcgal14acglcgalgluside heparan sulfate [extracellular] → fucfuc132galacglcgal14acglcgalgluside heparan sulfate [cytosol]

5526. HMR_8312
   fucfuc132galacglcgal14acglcgalgluside heparan sulfate [cytosol] → fucfuc132galacglcgal14acglcgalgluside heparan sulfate [Golgi apparatus]

5527. (reversible)
   fucfuc132galacglcgal14acglcgalgluside heparan sulfate [Golgi apparatus] → fucfuc132galacglcgal14acglcgalgluside heparan sulfate [cytosol]

5528. HMR_8315
   fucfucfucgalacglcgal14acglcgalgluside heparan sulfate [cytosol] → fucfucfucgalacglcgal14acglcgalgluside heparan sulfate [extracellular]

5529. (reversible)
   fucfucfucgalacglcgal14acglcgalgluside heparan sulfate [extracellular] → fucfucfucgalacglcgal14acglcgalgluside heparan sulfate [cytosol]

5530. HMR_8314
   fucfucfucgalacglcgal14acglcgalgluside heparan sulfate [cytosol] → fucfucfucgalacglcgal14acglcgalgluside heparan sulfate [Golgi apparatus]

5531. (reversible)
   fucfucfucgalacglcgal14acglcgalgluside heparan sulfate [Golgi apparatus] → fucfucfucgalacglcgal14acglcgalgluside heparan sulfate [cytosol]

5532. HMR_8321
   IV3Neu5Ac,III4Fuc-Lc4Cer [cytosol] → IV3Neu5Ac,III4Fuc-Lc4Cer [extracellular]

5533. (reversible)
   IV3Neu5Ac,III4Fuc-Lc4Cer [extracellular] → IV3Neu5Ac,III4Fuc-Lc4Cer [cytosol]

5534. HMR_8320
   IV3Neu5Ac,III4Fuc-Lc4Cer [cytosol] → IV3Neu5Ac,III4Fuc-Lc4Cer [Golgi apparatus]

5535. (reversible)
   IV3Neu5Ac,III4Fuc-Lc4Cer [Golgi apparatus] → IV3Neu5Ac,III4Fuc-Lc4Cer [cytosol]

5536. HMR_8324
   lacto-N-fucopentaosyl-III-ceramide [cytosol] → lacto-N-fucopentaosyl-III-ceramide [extracellular]

5537. (reversible)
   lacto-N-fucopentaosyl-III-ceramide [extracellular] → lacto-N-fucopentaosyl-III-ceramide [cytosol]

5538. HMR_8323
   lacto-N-fucopentaosyl-III-ceramide [cytosol] → lacto-N-fucopentaosyl-III-ceramide [Golgi apparatus]

5539. (reversible)
   lacto-N-fucopentaosyl-III-ceramide [Golgi apparatus] → lacto-N-fucopentaosyl-III-ceramide [cytosol]

5540. HMR_8329
   3,8-LD1 [cytosol] → 3,8-LD1 [extracellular]

5541. (reversible)
   3,8-LD1 [extracellular] → 3,8-LD1 [cytosol]

5542. HMR_8328
   3,8-LD1 [cytosol] → 3,8-LD1 [Golgi apparatus]

5543. (reversible)
   3,8-LD1 [Golgi apparatus] → 3,8-LD1 [cytosol]

5544. HMR_8336
   III3Fuc-nLc6Cer [cytosol] → III3Fuc-nLc6Cer [extracellular]

5545. (reversible)
   III3Fuc-nLc6Cer [extracellular] → III3Fuc-nLc6Cer [cytosol]

5546. HMR_8335
   III3Fuc-nLc6Cer [cytosol] → III3Fuc-nLc6Cer [Golgi apparatus]

5547. (reversible)
   III3Fuc-nLc6Cer [Golgi apparatus] → III3Fuc-nLc6Cer [cytosol]

5548. HMR_8339
   VI3NeuAc-nLc6Cer [cytosol] → VI3NeuAc-nLc6Cer [extracellular]

5549. (reversible)
   VI3NeuAc-nLc6Cer [extracellular] → VI3NeuAc-nLc6Cer [cytosol]

5550. HMR_8338
   VI3NeuAc-nLc6Cer [cytosol] → VI3NeuAc-nLc6Cer [Golgi apparatus]

5551. (reversible)
   VI3NeuAc-nLc6Cer [Golgi apparatus] → VI3NeuAc-nLc6Cer [cytosol]

5552. HMR_8340
   L-arabinose [cytosol] → L-arabinose [extracellular]

5553. (reversible)
   L-arabinose [extracellular] → L-arabinose [cytosol]

5554. HMR_8364
   acetone [extracellular] + H+ [extracellular] → acetone [cytosol] + H+ [cytosol]
   Genes: SLC16A7 or SLC16A3 or SLC16A1 or ENSG00000281917

5555. HMR_8365
   acetone [cytosol] + H+ [inner mitochondria] → acetone [mitochondria] + H+ [mitochondria]
   Genes: SLC16A1 or ENSG00000281917

5556. Free Diffusion
   acetone [mitochondria] → acetone [extracellular]

5557. HMR 8374
   chitin-component [cytosol] → chitin-component [extracellular]

5558. (reversible)
   chitin-component [extracellular] → chitin-component [cytosol]

5559. HMR_8420
   2,6-dimethylheptanoyl-carnitine [cytosol] → 2,6-dimethylheptanoyl-carnitine [extracellular]

5560. (reversible)
   2,6-dimethylheptanoyl-carnitine [extracellular] → 2,6-dimethylheptanoyl-carnitine [cytosol]

5561. HMR_8520
   1-alkyl-2-lysoglycerol-3-phosphocholine [cytosol] → 1-alkyl-2-lysoglycerol-3-phosphocholine [extracellular]

5562. (reversible)
   1-alkyl-2-lysoglycerol-3-phosphocholine [extracellular] → 1-alkyl-2-lysoglycerol-3-phosphocholine [cytosol]

5563. 1-Alkyl 2-Acylglycerol 3-Phosphocholine Transport (arm)
   1-alkyl-2-lysoglycerol-3-phosphocholine + ATP + H2O → pmet_AK2LGCHOLABCt  (cytosol)
   Genes: ABCB4 or ATP8B1 or ATP8B2 or ABCA1 or ATP10A

5564. 1-Alkyl 2-Acylglycerol 3-Phosphocholine Transport (No1)
   9.4162e-05 prot_P21439 [extracellular] + pmet_AK2LGCHOLABCt [cytosol] → 1-alkyl-2-lysoglycerol-3-phosphocholine [extracellular] + ADP [cytosol] + H+ [cytosol] + Pi [cytosol]
   Genes: ABCB4

5565. 1-Alkyl 2-Acylglycerol 3-Phosphocholine Transport (No2)
   pmet_AK2LGCHOLABCt [cytosol] + 2.1786e-06 prot_O43520 [extracellular] → 1-alkyl-2-lysoglycerol-3-phosphocholine [extracellular] + ADP [cytosol] + H+ [cytosol] + Pi [cytosol]
   Genes: ATP8B1

5566. 1-Alkyl 2-Acylglycerol 3-Phosphocholine Transport (No3)
   pmet_AK2LGCHOLABCt [cytosol] + 2.1786e-06 prot_P98198 [extracellular] → 1-alkyl-2-lysoglycerol-3-phosphocholine [extracellular] + ADP [cytosol] + H+ [cytosol] + Pi [cytosol]
   Genes: ATP8B2

5567. 1-Alkyl 2-Acylglycerol 3-Phosphocholine Transport (No4)
   9.4162e-05 prot_O95477 [extracellular] + pmet_AK2LGCHOLABCt [cytosol] → 1-alkyl-2-lysoglycerol-3-phosphocholine [extracellular] + ADP [cytosol] + H+ [cytosol] + Pi [cytosol]
   Genes: ABCA1

5568. 1-Alkyl 2-Acylglycerol 3-Phosphocholine Transport (No5)
   2.1786e-06 prot_O60312 [extracellular] + pmet_AK2LGCHOLABCt [cytosol] → 1-alkyl-2-lysoglycerol-3-phosphocholine [extracellular] + ADP [cytosol] + H+ [cytosol] + Pi [cytosol]
   Genes: ATP10A

5569. HMR 8567
   maltodecaose [cytosol] → maltodecaose [extracellular]

5570. (reversible)
   maltodecaose [extracellular] → maltodecaose [cytosol]

5571. HMR_8586
   maltose [cytosol] → maltose [extracellular]
   Genes: SLC2A3

5572. (reversible)
   maltose [extracellular] → maltose [cytosol]
   Genes: SLC2A3

5573. HMR 8588
   maltose [cytosol] → maltose [lysosome]

5574. (reversible)
   maltose [lysosome] → maltose [cytosol]

5575. HMR_8593
   androsterone [cytosol] → androsterone [extracellular]

5576. (reversible)
   androsterone [extracellular] → androsterone [cytosol]

5577. HMR_8594
   androsterone [cytosol] → androsterone [endoplasmic reticulum]

5578. (reversible)
   androsterone [endoplasmic reticulum] → androsterone [cytosol]

5579. HMR_8595
   limonene [cytosol] → limonene [extracellular]

5580. (reversible)
   limonene [extracellular] → limonene [cytosol]

5581. HMR_8597
   (-)-trans-carveol [cytosol] → (-)-trans-carveol [extracellular]

5582. (reversible)
   (-)-trans-carveol [extracellular] → (-)-trans-carveol [cytosol]

5583. HMR_8599
   perillyl alcohol [cytosol] → perillyl alcohol [extracellular]

5584. (reversible)
   perillyl alcohol [extracellular] → perillyl alcohol [cytosol]

5585. HMR_8600
   (+)-alpha-pinene [cytosol] → (+)-alpha-pinene [extracellular]

5586. (reversible)
   (+)-alpha-pinene [extracellular] → (+)-alpha-pinene [cytosol]

5587. HMR_8602
   alpha-pinene-oxide [cytosol] → alpha-pinene-oxide [extracellular]

5588. (reversible)
   alpha-pinene-oxide [extracellular] → alpha-pinene-oxide [cytosol]

5589. HMR_8636
   cytosine [cytosol] → cytosine [extracellular]
   Genes: SLC29A2

5590. (reversible)
   cytosine [extracellular] → cytosine [cytosol]
   Genes: SLC29A2

5591. HMR_8678
   cortisol [cytosol] → cortisol [extracellular]

5592. (reversible)
   cortisol [extracellular] → cortisol [cytosol]

5593. HMR_1997
   cortisol [cytosol] → cortisol [mitochondria]

5594. (reversible)
   cortisol [mitochondria] → cortisol [cytosol]

5595. HMR_1998
   cortisol [cytosol] → cortisol [endoplasmic reticulum]

5596. (reversible)
   cortisol [endoplasmic reticulum] → cortisol [cytosol]

5597. HMR_8679
   corticosterone [cytosol] → corticosterone [extracellular]

5598. (reversible)
   corticosterone [extracellular] → corticosterone [cytosol]

5599. HMR_8680
   corticosterone [cytosol] → corticosterone [mitochondria]

5600. (reversible)
   corticosterone [mitochondria] → corticosterone [cytosol]

5601. HMR_8681
   corticosterone [cytosol] → corticosterone [endoplasmic reticulum]

5602. (reversible)
   corticosterone [endoplasmic reticulum] → corticosterone [cytosol]

5603. HMR_8696
   beta-carotene [cytosol] → beta-carotene [extracellular]

5604. (reversible)
   beta-carotene [extracellular] → beta-carotene [cytosol]

5605. HMR_8797
   phenylacetylglutamine [cytosol] → phenylacetylglutamine [extracellular]

5606. (reversible)
   phenylacetylglutamine [extracellular] → phenylacetylglutamine [cytosol]

5607. HMR_8798
   phenylacetylglycine [cytosol] → phenylacetylglycine [extracellular]

5608. (reversible)
   phenylacetylglycine [extracellular] → phenylacetylglycine [cytosol]

5609. HMR_8846
   dehydroascorbic acid [cytosol] → dehydroascorbic acid [extracellular]
   Genes: SLC2A3 or SLC2A1 or SLC2A4

5610. (reversible)
   dehydroascorbic acid [extracellular] → dehydroascorbic acid [cytosol]
   Genes: SLC2A3 or SLC2A1 or SLC2A4

5611. HMR_8850
   ATP [cytosol] + H2O [cytosol] + testosterone glucuronide [cytosol] → ADP [cytosol] + Pi [cytosol] + testosterone glucuronide [extracellular]
   Genes: ABCC1 or ENSG00000278183

5612. HMR_8852
   testosterone [cytosol] → testosterone [extracellular]

5613. (reversible)
   testosterone [extracellular] → testosterone [cytosol]

5614. HMR_7956
   testosterone [cytosol] → testosterone [endoplasmic reticulum]

5615. (reversible)
   testosterone [endoplasmic reticulum] → testosterone [cytosol]

5616. HMR_8854
   thromboxane A2 [cytosol] → thromboxane A2 [extracellular]

5617. (reversible)
   thromboxane A2 [extracellular] → thromboxane A2 [cytosol]

5618. HMR_8855
   thromboxane A2 [cytosol] → thromboxane A2 [endoplasmic reticulum]

5619. (reversible)
   thromboxane A2 [endoplasmic reticulum] → thromboxane A2 [cytosol]

5620. HMR_8863
   12-hydroxydodecanoic acid [cytosol] → 12-hydroxydodecanoic acid [extracellular]

5621. (reversible)
   12-hydroxydodecanoic acid [extracellular] → 12-hydroxydodecanoic acid [cytosol]

5622. HMR_8864
   14-hydroxytetradecanoic acid [cytosol] → 14-hydroxytetradecanoic acid [extracellular]

5623. (reversible)
   14-hydroxytetradecanoic acid [extracellular] → 14-hydroxytetradecanoic acid [cytosol]

5624. HMR_8865
   16-hydroxyhexadecanoic acid [cytosol] → 16-hydroxyhexadecanoic acid [extracellular]

5625. (reversible)
   16-hydroxyhexadecanoic acid [extracellular] → 16-hydroxyhexadecanoic acid [cytosol]

5626. HMR_8866
   19-hydroxytestosterone [cytosol] → 19-hydroxytestosterone [extracellular]

5627. (reversible)
   19-hydroxytestosterone [extracellular] → 19-hydroxytestosterone [cytosol]

5628. Omega Hydroxy Testosterone Transport
   19-hydroxytestosterone [cytosol] → 19-hydroxytestosterone [endoplasmic reticulum]

5629. Omega Hydroxy Testosterone Transport (reversible)
   19-hydroxytestosterone [endoplasmic reticulum] → 19-hydroxytestosterone [cytosol]

5630. HMR_8869
   aflatoxin B1-exo-8,9-epoxide [cytosol] → aflatoxin B1-exo-8,9-epoxide [extracellular]

5631. (reversible)
   aflatoxin B1-exo-8,9-epoxide [extracellular] → aflatoxin B1-exo-8,9-epoxide [cytosol]

5632. HMR_8870
   estradiol-17beta [cytosol] → estradiol-17beta [extracellular]

5633. (reversible)
   estradiol-17beta [extracellular] → estradiol-17beta [cytosol]

5634. HMR_7969
   estradiol-17beta [cytosol] → estradiol-17beta [endoplasmic reticulum]

5635. (reversible)
   estradiol-17beta [endoplasmic reticulum] → estradiol-17beta [cytosol]

5636. HMR_8873
   IV3NeuAc,III3Fuc-nLc4Cer [cytosol] → IV3NeuAc,III3Fuc-nLc4Cer [extracellular]

5637. (reversible)
   IV3NeuAc,III3Fuc-nLc4Cer [extracellular] → IV3NeuAc,III3Fuc-nLc4Cer [cytosol]

5638. HMR_8874
   IV3NeuAc,III3Fuc-nLc4Cer [cytosol] → IV3NeuAc,III3Fuc-nLc4Cer [Golgi apparatus]

5639. (reversible)
   IV3NeuAc,III3Fuc-nLc4Cer [Golgi apparatus] → IV3NeuAc,III3Fuc-nLc4Cer [cytosol]

5640. HMR_8878
   globoside [cytosol] → globoside [extracellular]

5641. (reversible)
   globoside [extracellular] → globoside [cytosol]

5642. HMR_8203
   globoside [cytosol] → globoside [lysosome]

5643. (reversible)
   globoside [lysosome] → globoside [cytosol]

5644. HMR_8881
   GD1beta [cytosol] → GD1beta [extracellular]

5645. (reversible)
   GD1beta [extracellular] → GD1beta [cytosol]

5646. HMR_8880
   GD1beta [cytosol] → GD1beta [Golgi apparatus]

5647. (reversible)
   GD1beta [Golgi apparatus] → GD1beta [cytosol]

5648. HMR_8883
   GD1c [cytosol] → GD1c [extracellular]

5649. (reversible)
   GD1c [extracellular] → GD1c [cytosol]

5650. HMR_8882
   GD1c [cytosol] → GD1c [Golgi apparatus]

5651. (reversible)
   GD1c [Golgi apparatus] → GD1c [cytosol]

5652. HMR_8896
   GP1calpha [cytosol] → GP1calpha [extracellular]

5653. (reversible)
   GP1calpha [extracellular] → GP1calpha [cytosol]

5654. HMR_8895
   GP1calpha [cytosol] → GP1calpha [Golgi apparatus]

5655. (reversible)
   GP1calpha [Golgi apparatus] → GP1calpha [cytosol]

5656. HMR_8898
   GP1c [cytosol] → GP1c [extracellular]

5657. (reversible)
   GP1c [extracellular] → GP1c [cytosol]

5658. HMR_8897
   GP1c [cytosol] → GP1c [Golgi apparatus]

5659. (reversible)
   GP1c [Golgi apparatus] → GP1c [cytosol]

5660. HMR_8899
   GQ1balpha [cytosol] → GQ1balpha [extracellular]

5661. (reversible)
   GQ1balpha [extracellular] → GQ1balpha [cytosol]

5662. HMR_8900
   GQ1balpha [cytosol] → GQ1balpha [Golgi apparatus]

5663. (reversible)
   GQ1balpha [Golgi apparatus] → GQ1balpha [cytosol]

5664. HMR_8901
   GQ1b [cytosol] → GQ1b [extracellular]

5665. (reversible)
   GQ1b [extracellular] → GQ1b [cytosol]

5666. HMR_8902
   GQ1b [cytosol] → GQ1b [Golgi apparatus]

5667. (reversible)
   GQ1b [Golgi apparatus] → GQ1b [cytosol]

5668. HMR_8903
   GT1a [cytosol] → GT1a [extracellular]

5669. (reversible)
   GT1a [extracellular] → GT1a [cytosol]

5670. HMR_8904
   GT1a [cytosol] → GT1a [Golgi apparatus]

5671. (reversible)
   GT1a [Golgi apparatus] → GT1a [cytosol]

5672. HMR_8905
   4-hydroxy-17beta-estradiol [cytosol] → 4-hydroxy-17beta-estradiol [extracellular]

5673. (reversible)
   4-hydroxy-17beta-estradiol [extracellular] → 4-hydroxy-17beta-estradiol [cytosol]

5674. HMR 2087
   4-hydroxy-17beta-estradiol [cytosol] → 4-hydroxy-17beta-estradiol [lysosome]

5675. (reversible)
   4-hydroxy-17beta-estradiol [lysosome] → 4-hydroxy-17beta-estradiol [cytosol]

5676. HMR_8906
   4-hydroxy-17beta-estradiol [cytosol] → 4-hydroxy-17beta-estradiol [endoplasmic reticulum]

5677. (reversible)
   4-hydroxy-17beta-estradiol [endoplasmic reticulum] → 4-hydroxy-17beta-estradiol [cytosol]

5678. HMR_8907
   4-hydroxyphenylacetate [cytosol] → 4-hydroxyphenylacetate [extracellular]

5679. (reversible)
   4-hydroxyphenylacetate [extracellular] → 4-hydroxyphenylacetate [cytosol]

5680. HMR_8922
   2 ATP [cytosol] + 2 H2O [cytosol] + 3 L-metanephrine [cytosol] → 2 ADP [cytosol] + 3 L-metanephrine [extracellular] + 2 Pi [cytosol]

5681. Transport of Metanephrine
   L-metanephrine [extracellular] → L-metanephrine [cytosol]

5682. Metanephrine Secretion via Secretory Vesicle (ATP Driven), EC 1.1.1.37
   ATP [cytosol] + H2O [cytosol] + L-metanephrine [cytosol] → ADP [cytosol] + H+ [cytosol] + L-metanephrine [extracellular] + Pi [cytosol]

5683. Transport of Metanephrine (reversible)
   L-metanephrine [cytosol] → L-metanephrine [extracellular]

5684. HMR_8923
   ATP [cytosol] + H2O [cytosol] + phylloquinone [extracellular] → ADP [cytosol] + phylloquinone [cytosol] + Pi [cytosol]

5685. Transport of Vitamin K into Lymph
   phylloquinone [cytosol] → phylloquinone [extracellular]

5686. Transport of Phylloquinone, EC 2.7.8.11
   ATP [cytosol] + H2O [cytosol] + phylloquinone [extracellular] → ADP [cytosol] + H+ [cytosol] + phylloquinone [cytosol] + Pi [cytosol]

5687. HMR_8927
   (1R,2S)-naphthalene 1,2-oxide [cytosol] → (1R,2S)-naphthalene 1,2-oxide [extracellular]

5688. (reversible)
   (1R,2S)-naphthalene 1,2-oxide [extracellular] → (1R,2S)-naphthalene 1,2-oxide [cytosol]

5689. HMR_8929
   D-proline [extracellular] + H+ [extracellular] → D-proline [cytosol] + H+ [cytosol]
   Genes: SLC36A1

5690. HMR_8928
   D-proline [cytosol] + H+ [cytosol] → D-proline [lysosome] + H+ [lysosome]
   Genes: SLC36A1

5691. (reversible)
   D-proline [lysosome] + H+ [lysosome] → D-proline [cytosol] + H+ [cytosol]
   Genes: SLC36A1

5692. D-Proline Transport, Extracellular
   D-proline [cytosol] → D-proline [extracellular]

5693. D-Proline Transport, Extracellular (reversible)
   D-proline [extracellular] → D-proline [cytosol]

5694. HMR_8931
   progesterone [cytosol] → progesterone [extracellular]

5695. (reversible)
   progesterone [extracellular] → progesterone [cytosol]

5696. HMR_9173
   XTP [cytosol] → XTP [extracellular]

5697. (reversible)
   XTP [extracellular] → XTP [cytosol]

5698. HMR 9175
   itaconate [cytosol] → itaconate [extracellular]

5699. (reversible)
   itaconate [extracellular] → itaconate [cytosol]

5700. HMR 9174
   itaconate [cytosol] → itaconate [mitochondria]

5701. (reversible)
   itaconate [mitochondria] → itaconate [cytosol]

5702. HMR 9176
   estriol [cytosol] → estriol [extracellular]

5703. (reversible)
   estriol [extracellular] → estriol [cytosol]

5704. HMR_7983
   estriol [cytosol] → estriol [endoplasmic reticulum]

5705. (reversible)
   estriol [endoplasmic reticulum] → estriol [cytosol]

5706. Transport of Estriol
   ATP [cytosol] + estriol [cytosol] + H2O [cytosol] → ADP [cytosol] + estriol [extracellular] + H+ [cytosol] + Pi [cytosol]

5707. HMR 9178
   etiocholanolone [cytosol] → etiocholanolone [extracellular]

5708. (reversible)
   etiocholanolone [extracellular] → etiocholanolone [cytosol]

5709. HMR 9177
   etiocholanolone [cytosol] → etiocholanolone [endoplasmic reticulum]

5710. Transport of 3Alpha-Hydroxy-5Beta-Androstan-17-One, Endoplasmatic Reticulum
   ATP [cytosol] + etiocholanolone [endoplasmic reticulum] + H2O [cytosol] → ADP [cytosol] + etiocholanolone [cytosol] + H+ [cytosol] + Pi [cytosol]

5711. Transport of 3Alpha-Hydroxy-5Beta-Androstan-17-One, Extracellular (No1)
   ATP [cytosol] + etiocholanolone [cytosol] + H2O [cytosol] + 9.4162e-05 prot_P08183 [extracellular] → ADP [cytosol] + etiocholanolone [extracellular] + H+ [cytosol] + Pi [cytosol]
   Genes: ABCB1

5712. (reversible)
   etiocholanolone [endoplasmic reticulum] → etiocholanolone [cytosol]

5713. HMR 9180
   D-ornithine [cytosol] → D-ornithine [extracellular]

5714. (reversible)
   D-ornithine [extracellular] → D-ornithine [cytosol]

5715. HMR 9179
   D-ornithine [cytosol] → D-ornithine [peroxisome]

5716. Transport of Ornithine, Peroxisomal
   D-ornithine [peroxisome] + H+ [cytosol] → D-ornithine [cytosol] + H+ [peroxisome]

5717. Transport of Ornithine, Extracellular Space
   D-ornithine [cytosol] + H+ [extracellular] → D-ornithine [extracellular] + H+ [cytosol]

5718. Transport of Ornithine, Extracellular Space (reversible)
   D-ornithine [extracellular] + H+ [cytosol] → D-ornithine [cytosol] + H+ [extracellular]

5719. Transport of Ornithine, Peroxisomal (reversible)
   D-ornithine [cytosol] + H+ [peroxisome] → D-ornithine [peroxisome] + H+ [cytosol]

5720. (reversible)
   D-ornithine [peroxisome] → D-ornithine [cytosol]

5721. HMR_9182
   D-arginine [cytosol] → D-arginine [extracellular]

5722. (reversible)
   D-arginine [extracellular] → D-arginine [cytosol]

5723. HMR_9181
   D-arginine [cytosol] → D-arginine [peroxisome]

5724. (reversible)
   D-arginine [peroxisome] → D-arginine [cytosol]

5725. HMR_9183
   ADP-glucose [cytosol] → ADP-glucose [extracellular]

5726. (reversible)
   ADP-glucose [extracellular] → ADP-glucose [cytosol]

5727. HMR 9184
   ADP-mannose [cytosol] → ADP-mannose [extracellular]

5728. (reversible)
   ADP-mannose [extracellular] → ADP-mannose [cytosol]

5729. HMR 9185
   D-ribulose [cytosol] → D-ribulose [extracellular]

5730. (reversible)
   D-ribulose [extracellular] → D-ribulose [cytosol]

5731. HMR 9187
   glucose-1,6-bisphosphate [cytosol] → glucose-1,6-bisphosphate [extracellular]

5732. (reversible)
   glucose-1,6-bisphosphate [extracellular] → glucose-1,6-bisphosphate [cytosol]

5733. HMR 9188
   hyodeoxycholate [cytosol] → hyodeoxycholate [extracellular]

5734. (reversible)
   hyodeoxycholate [extracellular] → hyodeoxycholate [cytosol]

5735. Bile salt transport (hyodeoxycholic acid)
   hyodeoxycholate [cytosol] → hyodeoxycholate [endoplasmic reticulum]

5736. Bile salt transport (hyodeoxycholic acid) (reversible)
   hyodeoxycholate [endoplasmic reticulum] → hyodeoxycholate [cytosol]

5737. HMR 9189
   glycodeoxycholate [cytosol] → glycodeoxycholate [extracellular]

5738. (reversible)
   glycodeoxycholate [extracellular] → glycodeoxycholate [cytosol]

5739. HMR_9193
   agmatine [cytosol] → agmatine [extracellular]
   Genes: SLC22A2

5740. (reversible)
   agmatine [extracellular] → agmatine [cytosol]
   Genes: SLC22A2

5741. HMR_9194
   agmatine [cytosol] → agmatine [mitochondria]

5742. (reversible)
   agmatine [mitochondria] → agmatine [cytosol]

5743. HMR_9195
   creatinine [cytosol] → creatinine [extracellular]
   Genes: SLC22A2

5744. HMR 9619
   creatinine [extracellular] + H+ [extracellular] → creatinine [cytosol] + H+ [cytosol]
   Genes: SLC47A1 or SLC47A2

5745. (reversible)
   creatinine [extracellular] → creatinine [cytosol]
   Genes: SLC22A2

5746. HMR 9635
   gpi [cytosol] → gpi [extracellular]

5747. (reversible)
   gpi [extracellular] → gpi [cytosol]

5748. (reversible)
   gpi [cytosol] → gpi [endoplasmic reticulum]

5749. HMR 9629
   gpi [endoplasmic reticulum] → gpi [cytosol]

5750. HMR_9636
   L-iduronic acid [cytosol] → L-iduronic acid [extracellular]

5751. HMR_9637
   5-deoxyadenosine [cytosol] → 5-deoxyadenosine [extracellular]

5752. (reversible)
   5-deoxyadenosine [extracellular] → 5-deoxyadenosine [cytosol]

5753. HMR 9638
   4-aminobutanal [cytosol] → 4-aminobutanal [extracellular]

5754. (reversible)
   4-aminobutanal [extracellular] → 4-aminobutanal [cytosol]

5755. HMR 9639
   alloxan [cytosol] → alloxan [extracellular]

5756. (reversible)
   alloxan [extracellular] → alloxan [cytosol]

5757. HMR 9640
   LacCer pool [cytosol] → LacCer pool [extracellular]

5758. (reversible)
   LacCer pool [extracellular] → LacCer pool [cytosol]

5759. HMR_8202
   LacCer pool [cytosol] → LacCer pool [lysosome]

5760. (reversible)
   LacCer pool [lysosome] → LacCer pool [cytosol]

5761. HMR_8145
   LacCer pool [cytosol] → LacCer pool [Golgi apparatus]

5762. (reversible)
   LacCer pool [Golgi apparatus] → LacCer pool [cytosol]

5763. (reversible)
   LacCer pool [cytosol] → LacCer pool [endoplasmic reticulum]

5764. HMR 9627
   LacCer pool [endoplasmic reticulum] → LacCer pool [cytosol]

5765. HMR_9641
   sphingosine [cytosol] → sphingosine [extracellular]

5766. (reversible)
   sphingosine [extracellular] → sphingosine [cytosol]

5767. HMR_0798
   sphingosine [cytosol] → sphingosine [lysosome]

5768. (reversible)
   sphingosine [lysosome] → sphingosine [cytosol]

5769. HMR_8236
   sphingosine [cytosol] → sphingosine [endoplasmic reticulum]

5770. (reversible)
   sphingosine [endoplasmic reticulum] → sphingosine [cytosol]

5771. Sphingosine Intracellular Transport
   sphingosine [cytosol] → sphingosine [nucleus]

5772. Sphingosine Intracellular Transport (reversible)
   sphingosine [nucleus] → sphingosine [cytosol]

5773. Sphingosine Intracellular Transport
   sphingosine [cytosol] → sphingosine [Golgi apparatus]

5774. Sphingosine Intracellular Transport (reversible)
   sphingosine [Golgi apparatus] → sphingosine [cytosol]

5775. HMR 9642
   ADP-ribose-2-phosphate [cytosol] → ADP-ribose-2-phosphate [extracellular]

5776. (reversible)
   ADP-ribose-2-phosphate [extracellular] → ADP-ribose-2-phosphate [cytosol]

5777. HMR_9643
   G00040 [cytosol] → G00040 [extracellular]

5778. (reversible)
   G00040 [extracellular] → G00040 [cytosol]

5779. HMR 9644
   G00079 [cytosol] → G00079 [extracellular]

5780. (reversible)
   G00079 [extracellular] → G00079 [cytosol]

5781. HMR_9645
   G00082 [cytosol] → G00082 [extracellular]

5782. (reversible)
   G00082 [extracellular] → G00082 [cytosol]

5783. HMR 9647
   V3(NeuAc)2-Gb5Cer [cytosol] → V3(NeuAc)2-Gb5Cer [extracellular]

5784. (reversible)
   V3(NeuAc)2-Gb5Cer [extracellular] → V3(NeuAc)2-Gb5Cer [cytosol]

5785. HMR 9648
   n5m2masn [cytosol] → n5m2masn [extracellular]

5786. (reversible)
   n5m2masn [extracellular] → n5m2masn [cytosol]

5787. (reversible)
   n5m2masn [cytosol] → n5m2masn [Golgi apparatus]

5788. HMR 9667
   n5m2masn [Golgi apparatus] → n5m2masn [cytosol]

5789. HMR_9651
   G00086 [cytosol] → G00086 [extracellular]

5790. (reversible)
   G00086 [extracellular] → G00086 [cytosol]

5791. HMR_9653
   dgpi [cytosol] → dgpi [extracellular]

5792. (reversible)
   dgpi [extracellular] → dgpi [cytosol]

5793. (reversible)
   dgpi [cytosol] → dgpi [endoplasmic reticulum]

5794. HMR_9633
   dgpi [endoplasmic reticulum] → dgpi [cytosol]

5795. HMR_9654
   dem2emgacpail [cytosol] → dem2emgacpail [extracellular]

5796. (reversible)
   dem2emgacpail [extracellular] → dem2emgacpail [cytosol]

5797. (reversible)
   dem2emgacpail [cytosol] → dem2emgacpail [endoplasmic reticulum]

5798. HMR_9632
   dem2emgacpail [endoplasmic reticulum] → dem2emgacpail [cytosol]

5799. HMR_9655
   glcnac-alpha-1,4-core 2 [cytosol] → glcnac-alpha-1,4-core 2 [extracellular]

5800. (reversible)
   glcnac-alpha-1,4-core 2 [extracellular] → glcnac-alpha-1,4-core 2 [cytosol]

5801. (reversible)
   glcnac-alpha-1,4-core 2 [cytosol] → glcnac-alpha-1,4-core 2 [Golgi apparatus]

5802. HMR_9668
   glcnac-alpha-1,4-core 2 [Golgi apparatus] → glcnac-alpha-1,4-core 2 [cytosol]

5803. HMR 9656
   4-hydroxyretinoic acid [cytosol] → 4-hydroxyretinoic acid [extracellular]

5804. (reversible)
   4-hydroxyretinoic acid [extracellular] → 4-hydroxyretinoic acid [cytosol]

5805. 4-Hydroxyretinoic Acid Transport, Nuclear
   4-hydroxyretinoic acid [cytosol] → 4-hydroxyretinoic acid [nucleus]

5806. 4-Hydroxyretinoic Acid Transport, Nuclear (reversible)
   4-hydroxyretinoic acid [nucleus] → 4-hydroxyretinoic acid [cytosol]

5807. HMR 9657
   3-deoxy-D-glycero-D-galacto-2-nonulosonic acid [cytosol] → 3-deoxy-D-glycero-D-galacto-2-nonulosonic acid [extracellular]

5808. (reversible)
   3-deoxy-D-glycero-D-galacto-2-nonulosonic acid [extracellular] → 3-deoxy-D-glycero-D-galacto-2-nonulosonic acid [cytosol]

5809. HMR 9658
   m3gacpail [cytosol] → m3gacpail [extracellular]

5810. (reversible)
   m3gacpail [extracellular] → m3gacpail [cytosol]

5811. (reversible)
   m3gacpail [cytosol] → m3gacpail [endoplasmic reticulum]

5812. HMR 9630
   m3gacpail [endoplasmic reticulum] → m3gacpail [cytosol]

5813. HMR_9659
   eumelanin [cytosol] → eumelanin [extracellular]

5814. (reversible)
   eumelanin [extracellular] → eumelanin [cytosol]

5815. HMR 9660
   core 5 [cytosol] → core 5 [extracellular]

5816. (reversible)
   core 5 [extracellular] → core 5 [cytosol]

5817. (reversible)
   core 5 [cytosol] → core 5 [Golgi apparatus]

5818. HMR 9669
   core 5 [Golgi apparatus] → core 5 [cytosol]

5819. Core5 (Mucin O-Glycan) Export
   core 5 [Golgi apparatus] → core 5 [extracellular]

5820. HMR 9661
   core 7 [cytosol] → core 7 [extracellular]

5821. (reversible)
   core 7 [extracellular] → core 7 [cytosol]

5822. (reversible)
   core 7 [cytosol] → core 7 [Golgi apparatus]

5823. HMR 9670
   core 7 [Golgi apparatus] → core 7 [cytosol]

5824. Core7 (Mucin O-Glycan) Export
   core 7 [Golgi apparatus] → core 7 [extracellular]

5825. HMR 9662
   core 8 [cytosol] → core 8 [extracellular]

5826. (reversible)
   core 8 [extracellular] → core 8 [cytosol]

5827. (reversible)
   core 8 [cytosol] → core 8 [Golgi apparatus]

5828. HMR 9671
   core 8 [Golgi apparatus] → core 8 [cytosol]

5829. Core8 (Mucin O-Glycan) Export
   core 8 [Golgi apparatus] → core 8 [extracellular]

5830. HMR 9663
   mem2emgacpail [cytosol] → mem2emgacpail [extracellular]

5831. (reversible)
   mem2emgacpail [extracellular] → mem2emgacpail [cytosol]

5832. (reversible)
   mem2emgacpail [cytosol] → mem2emgacpail [endoplasmic reticulum]

5833. HMR 9631
   mem2emgacpail [endoplasmic reticulum] → mem2emgacpail [cytosol]

5834. HMR 9720
   dolichol [cytosol] → dolichol [extracellular]

5835. HMR_9728
   glycogen [cytosol] → glycogen [extracellular]

5836. (reversible)
   glycogen [extracellular] → glycogen [cytosol]

5837. HMR_9731
   glycophosphatidylinositol-(GPI)-anchored-protein-precursor [cytosol] → glycophosphatidylinositol-(GPI)-anchored-protein-precursor [extracellular]

5838. (reversible)
   glycophosphatidylinositol-(GPI)-anchored-protein-precursor [extracellular] → glycophosphatidylinositol-(GPI)-anchored-protein-precursor [cytosol]

5839. (reversible)
   glycophosphatidylinositol-(GPI)-anchored-protein-precursor [cytosol] → glycophosphatidylinositol-(GPI)-anchored-protein-precursor [endoplasmic reticulum]

5840. HMR_9732
   glycophosphatidylinositol-(GPI)-anchored-protein-precursor [endoplasmic reticulum] → glycophosphatidylinositol-(GPI)-anchored-protein-precursor [cytosol]

5841. HMR_4312
   D-glucitol [cytosol] → D-glucitol [extracellular]
   Genes: ARCN1 or COPE or COPA or COPB1 or COPG2 or COPG1 or COPB2

5842. (reversible)
   D-glucitol [extracellular] → D-glucitol [cytosol]
   Genes: ARCN1 or COPE or COPA or COPB1 or COPG2 or COPG1 or COPB2

5843. HMR_4314
   D-glucitol [cytosol] → D-glucitol [lysosome]
   Genes: ARCN1 or COPE or COPA or COPB1 or COPG2 or COPG1 or COPB2

5844. (reversible)
   D-glucitol [lysosome] → D-glucitol [cytosol]
   Genes: ARCN1 or COPE or COPA or COPB1 or COPG2 or COPG1 or COPB2

5845. HMR_4313
   D-glucitol [cytosol] → D-glucitol [Golgi apparatus]
   Genes: ARCN1 or COPE or COPA or COPB1 or COPG2 or COPG1 or COPB2

5846. (reversible)
   D-glucitol [Golgi apparatus] → D-glucitol [cytosol]
   Genes: ARCN1 or COPE or COPA or COPB1 or COPG2 or COPG1 or COPB2

5847. HMR 0166
   pentanoyl-CoA [cytosol] → pentanoyl-CoA [mitochondria]

5848. (reversible)
   pentanoyl-CoA [mitochondria] → pentanoyl-CoA [cytosol]

5849. HMR 0172
   heptanoyl-CoA [cytosol] → heptanoyl-CoA [mitochondria]

5850. (reversible)
   heptanoyl-CoA [mitochondria] → heptanoyl-CoA [cytosol]

5851. HMR_0175
   octanoyl-CoA [cytosol] → octanoyl-CoA [mitochondria]

5852. (reversible)
   octanoyl-CoA [mitochondria] → octanoyl-CoA [cytosol]

5853. Fatty Acid Intracellular Transport
   octanoyl-CoA [cytosol] → octanoyl-CoA [peroxisome]

5854. Fatty Acid Intracellular Transport (reversible)
   octanoyl-CoA [peroxisome] → octanoyl-CoA [cytosol]

5855. HMR 0178
   nonanoyl-CoA [cytosol] → nonanoyl-CoA [mitochondria]

5856. (reversible)
   nonanoyl-CoA [mitochondria] → nonanoyl-CoA [cytosol]

5857. HMR 0182
   decanoyl-CoA [cytosol] → decanoyl-CoA [mitochondria]

5858. (reversible)
   decanoyl-CoA [mitochondria] → decanoyl-CoA [cytosol]

5859. HMR 0185
   undecanoyl-CoA [cytosol] → undecanoyl-CoA [mitochondria]

5860. (reversible)
   undecanoyl-CoA [mitochondria] → undecanoyl-CoA [cytosol]

5861. HMR 0587
   CL pool [cytosol] → CL pool [mitochondria]

5862. (reversible)
   CL pool [mitochondria] → CL pool [cytosol]

5863. HMR 0962
   5(S)-HPETE [cytosol] → 5(S)-HPETE [mitochondria]

5864. (reversible)
   5(S)-HPETE [mitochondria] → 5(S)-HPETE [cytosol]

5865. Transport of 5-HPETE into the Enterocytes
   2 5(S)-HPETE [cytosol] → 2 5(S)-HPETE [endoplasmic reticulum]
   Genes: FABP1

5866. Transport of 5-HPETE into the Enterocytes (reversible)
   2 5(S)-HPETE [endoplasmic reticulum] → 2 5(S)-HPETE [cytosol]
   Genes: FABP1

5867. Transport of 5(S)-HPETE, Active Transport, EC 3.1.1.4
   5(S)-HPETE [cytosol] + ATP [cytosol] + H2O [cytosol] → ADP [cytosol] + H+ [cytosol] + Pi [cytosol] + 5(S)-HPETE [extracellular]

5868. Transport of 5(S)-HPETE, Diffusion (reversible), EC 3.1.1.4
   5(S)-HPETE [extracellular] → 5(S)-HPETE [cytosol]

5869. Transport of 5(S)-HPETE, Diffusion, EC 3.1.1.4
   5(S)-HPETE [cytosol] → 5(S)-HPETE [extracellular]

5870. HMR_1145
   5-oxo-6-trans-LTB4 [cytosol] → 5-oxo-6-trans-LTB4 [mitochondria]

5871. (reversible)
   5-oxo-6-trans-LTB4 [mitochondria] → 5-oxo-6-trans-LTB4 [cytosol]

5872. HMR_1144
   5-oxo-6-trans-LTB4 [cytosol] → 5-oxo-6-trans-LTB4 [peroxisome]

5873. (reversible)
   5-oxo-6-trans-LTB4 [peroxisome] → 5-oxo-6-trans-LTB4 [cytosol]

5874. HMR_1143
   5-oxo-6-trans-LTB4 [cytosol] → 5-oxo-6-trans-LTB4 [endoplasmic reticulum]

5875. (reversible)
   5-oxo-6-trans-LTB4 [endoplasmic reticulum] → 5-oxo-6-trans-LTB4 [cytosol]

5876. HMR_1173
   3-oxo-10(R)-hydroxy-octadeca-(6E,8E,12Z)-trienoate [cytosol] → 3-oxo-10(R)-hydroxy-octadeca-(6E,8E,12Z)-trienoate [mitochondria]

5877. (reversible)
   3-oxo-10(R)-hydroxy-octadeca-(6E,8E,12Z)-trienoate [mitochondria] → 3-oxo-10(R)-hydroxy-octadeca-(6E,8E,12Z)-trienoate [cytosol]

5878. HMR_1172
   3-oxo-10(R)-hydroxy-octadeca-(6E,8E,12Z)-trienoate [cytosol] → 3-oxo-10(R)-hydroxy-octadeca-(6E,8E,12Z)-trienoate [peroxisome]

5879. (reversible)
   3-oxo-10(R)-hydroxy-octadeca-(6E,8E,12Z)-trienoate [peroxisome] → 3-oxo-10(R)-hydroxy-octadeca-(6E,8E,12Z)-trienoate [cytosol]

5880. HMR_1187
   5-oxo-(6E)-12-epi-LTB4 [cytosol] → 5-oxo-(6E)-12-epi-LTB4 [mitochondria]

5881. (reversible)
   5-oxo-(6E)-12-epi-LTB4 [mitochondria] → 5-oxo-(6E)-12-epi-LTB4 [cytosol]

5882. HMR_1188
   5-oxo-(6E)-12-epi-LTB4 [cytosol] → 5-oxo-(6E)-12-epi-LTB4 [peroxisome]

5883. (reversible)
   5-oxo-(6E)-12-epi-LTB4 [peroxisome] → 5-oxo-(6E)-12-epi-LTB4 [cytosol]

5884. HMR_1189
   5-oxo-(6E)-12-epi-LTB4 [cytosol] → 5-oxo-(6E)-12-epi-LTB4 [endoplasmic reticulum]

5885. (reversible)
   5-oxo-(6E)-12-epi-LTB4 [endoplasmic reticulum] → 5-oxo-(6E)-12-epi-LTB4 [cytosol]

5886. HMR_1215
   3-oxo-10(S)-hydroxy-octadeca-(6E,8E,12Z)-trienoate [cytosol] → 3-oxo-10(S)-hydroxy-octadeca-(6E,8E,12Z)-trienoate [mitochondria]

5887. (reversible)
   3-oxo-10(S)-hydroxy-octadeca-(6E,8E,12Z)-trienoate [mitochondria] → 3-oxo-10(S)-hydroxy-octadeca-(6E,8E,12Z)-trienoate [cytosol]

5888. HMR_1214
   3-oxo-10(S)-hydroxy-octadeca-(6E,8E,12Z)-trienoate [cytosol] → 3-oxo-10(S)-hydroxy-octadeca-(6E,8E,12Z)-trienoate [peroxisome]

Subsystem: Transport reactions